Methionine and cysteine metabolism in Bacteroides sp.
Subsystem of Bacteroides sp. 3_1_23 (cgj-tang/MAMBO_MCMC_run), a genome-scale metabolic model of Bacteroides sp.. It holds 7 reactions and 11 genes.
The model file names no subsystems; reactions are grouped by the subsystem or pathway that their identifiers have in BiGG, VMH, KEGG or MetaCyc, so a group may be only a fragment of its pathway.

1. adenosylhomocysteinase (AHC), EC 3.3.1.1
   S-Adenosyl-L-homocysteine + H2O <=> Adenosine + L-homocysteine  (cytosol)
   Genes: 0000000.0.peg.1349 [g74]

2. 5-MethyltetrahydrofolateL-homocysteine S-methyltransferase (METSr), EC 2.1.1.13
   5-Methyltetrahydrofolate + L-homocysteine <=> H+ + L-methionine + 5,6,7,8-Tetrahydrofolate  (cytosol)
   Genes: 457390.3.peg.1022 [g524] or 457390.3.peg.963 [g525]

3. L-methionine-S-oxide reductase, reversible (METSOXR1r), EC 1.8.4.13, 1.8.4.14
   L-Methionine Sulfoxide + Reduced thioredoxin <=> H2O + L-methionine + Oxidized thioredoxin  (cytosol)
   Genes: 0000000.0.peg.3065 [g523]

4. cysteine synthase (Thiosulfate) (CYSS3r), EC 2.5.1.47
   O-Acetyl-L-serine + Reduced thioredoxin + thiosulfate(2-) <=> acetate + L-cysteine + H+ + Sulfite + Oxidized thioredoxin  (cytosol)
   Genes: 457390.3.peg.1914 [g211] or 457390.3.peg.4960 [g212]

5. S-adenosylhomocysteine nucleosidase reversible (AHCYSNS_r), EC 3.2.2.9
   S-Adenosyl-L-homocysteine + H2O <=> Adenine + S-Ribosyl-L-homocysteine  (cytosol)
   Genes: 0000000.0.peg.3705 [g75]

6. Serine acetyltransferase (EC 2.3.1.30) (SERATi)
   Acetyl-CoA + L-serine => O-Acetyl-L-serine + CoA  (cytosol)
   Genes: 457390.3.peg.1435 [g702] or 457390.3.peg.2133 [g703] or 457390.3.peg.900 [g704]

7. L-serine ammonia-lyase Glycine, serine and threonine metabolism EC:4.3.1.17 (r0060)
   L-serine => Ammonium + pyruvate  (cytosol)
   Genes: 0000000.0.peg.1206 [g901]

Genes: 0000000.0.peg.1349, 0000000.0.peg.3705, 457390.3.peg.1914, 457390.3.peg.4960, 0000000.0.peg.3065, 457390.3.peg.1022, 457390.3.peg.963, 457390.3.peg.1435, 457390.3.peg.2133, 457390.3.peg.900, 0000000.0.peg.1206